One subsystem of SRR9221964.asm1 (Gibbons-Lab/2021_microbiome_course_data), a genome-scale metabolic model of an organism or community that the file does not name: 16 reactions and 23 genes.
The model file names no subsystems; reactions are grouped by the subsystem or pathway that their identifiers have in BiGG, VMH, KEGG or MetaCyc, so a group may be only a fragment of its pathway.

reaction | equation | compartment | EC | gene rule | PMID
Acetate kinase | Acetate + ATP <-> Acetyl phosphate + ADP | cytosol | 2.7.2.1, 2.7.2.15 | k141_24_9 | -
Phosphotransacetylase | Acetyl-CoA + Phosphate <-> Acetyl phosphate + CoA | cytosol | 2.3.1.8 | k141_1326_57 or k141_1484_28 | -
Alcohol dehydrogenase (L-lactaldehyde) | L-Lactaldehyde + NAD+ <-> H+ + Methylglyoxal + NADH | cytosol | 1.1.1.21, 1.1.1.6, 1.1.1.78 | k141_129_86 | -
PANO | H2O + Methylglyoxal + NAD+ -> 2 H+ + NADH + Pyruvate | cytosol | - | k141_1148_47 | -
D3AIBT | D-3-Amino-isobutanoate + Pyruvate <-> 2-Methyl-3-oxopropanoate + L-Alanine | cytosol | - | - | -
D-lactate dehydrogenase | D-Lactate + NAD+ <-> H+ + NADH + Pyruvate | cytosol | 1.1.1.28 | k141_129_90 or k141_1345_1 | -
Pyruvate formate lyase | CoA + Pyruvate -> Acetyl-CoA + Formate | cytosol | 2.3.1.54 | k141_1484_40 or k141_1484_41 or k141_1803_231 or (k141_1484_40 and k141_1484_41) | -
Acetaldehyde dehydrogenase (acetylating) | Acetaldehyde + CoA + NAD+ <-> Acetyl-CoA + H+ + NADH | cytosol | 1.2.1.10 | k141_1257_79 or k141_1326_25 or k141_698_33 | -
Pyruvate flavodoxin oxidoreductase | CoA + Flavodoxin (oxidized) - obsolete + H+ + Pyruvate -> Acetyl-CoA + CO2 + Flavodoxin (reduced) - obsolete | cytosol | 1.2.7.-, 1.2.7.1 | k141_698_104 | -
Aldose reductase (acetol) | Acetol cytosol + H+ + NADPH -> (S)-Propane-1,2-diol + NADP+ | cytosol | - | k141_129_100 or k141_1326_25 or k141_1694_21 | -
D-Lactaldehyde NAD+ oxidoreductase (glutathione-formylating) | Reduced glutathione + D-Lactaldehyde + NAD+ <-> H+ + (R)-S-Lactoylglutathione + NADH | cytosol | - | - | -
Lactate racemase | L-Lactate <-> D-Lactate | cytosol | 5.1.2.1 | k141_1004_2 or k141_1110_48 | -
Sodium transport out via ABC system | ATP [cytosol] + H2O [cytosol] + Sodium [cytosol] -> ADP [cytosol] + H+ [cytosol] + Sodium [extracellular space] + Phosphate [cytosol] | several | 3.6.3.15, 3.6.3.7 | k141_1545_54 or k141_698_159 | -
Oxaloacetate decarboxylase | H+ + Oxaloacetate -> CO2 + Pyruvate | cytosol | 1.1.1.38, 1.1.1.40, 4.1.1.3 | k141_129_24 or k141_1326_57 | -
Alcohol dehydrogenase  reverse rxn  acetaldehyde   ethanol | Acetaldehyde + H+ + NADH <-> Ethanol + NAD+ | cytosol | 1.1.1.1, 1.1.1.71 | k141_1680_40 | -
Alcohol dehydrogenase (ethanol) | Ethanol + NAD+ <-> Acetaldehyde + H+ + NADH | cytosol | 1.1.1.1, 1.1.1.71 | k141_1257_79 or k141_1326_25 or k141_1680_40 or k141_555_30 or k141_698_33 | -

Subsystem: Pyruvate metabolism